Glyoxylate and dicarboxylate metabolism in Staphylococcus aureus M1373
Subsystem of AGORA2 Staphylococcus aureus M1373, a genome-scale metabolic model of Staphylococcus aureus M1373, version 2.01. It holds 7 reactions and 9 genes.

1. Formate Dehydrogenase (FDH), EC 1.2.1.2
   Formate + NAD+ => CO2 + NADH  (cytosol)
   Genes: U91_RS04560 or U91_RS07360 or U91_RS04420
   Rhea 15988; KEGG R00519; MetaNetX MNXR99475

2. Glycoaldehyde:CO2 ligase (GCALDL), EC 4.1.1.40
   CO2 + glycolaldehyde => H+ + 3-hydroxypyruvate  (cytosol)
   MetaNetX MNXR3013

3. glu-L[c]:ferredoxin oxidoreductase (transaminating) (GLFRDO), EC 1.4.7.1
   Oxidized ferredoxin + 2 L-glutamate <=> 2-Oxoglutarate + Reduced ferredoxin + L-glutamine  (cytosol)
   Genes: U91_RS05300
   MetaNetX MNXR35431

4. Glyoxylate Oxidase (GLXO1)
   glyoxylate + H2O + NAD+ => 2 H+ + NADH + oxalate(2-)  (cytosol)
   Genes: U91_RS16375 or U91_RS17255
   MetaNetX MNXR100304

5. Glycolate dehydrogenase (NAD) (GLYCLTDx), EC 1.1.1.26
   glyoxylate + H+ + NADH => glycolate + NAD+  (cytosol)
   Genes: (U91_RS04535 or U91_RS10930) and (U91_RS04535 or U91_RS10930)
   MetaNetX MNXR2759

6. Glycolate Dehydrogenase (NADP) (GLYCLTDy), EC 1.1.1.79
   glyoxylate + H+ + NADPH => glycolate + NADP+  (cytosol)
   Genes: (U91_RS10930 or U91_RS04535) and (U91_RS04535 or U91_RS10930)
   Rhea 10995; KEGG R00465; MetaNetX MNXR100332

7. Phosphoglycolate Phosphatase (PGLYCP), EC 3.1.3.18
   2-phosphonatoglycolate(3-) + H2O => glycolate + phosphate  (cytosol)
   Genes: U91_RS04615
   MetaNetX MNXR4193

Genes: U91_RS04560, U91_RS07360, U91_RS04420, U91_RS05300, U91_RS16375, U91_RS17255, U91_RS04535, U91_RS10930, U91_RS04615